carve_LBmedium_gram_Btheta (inestm28/BioinformaticsDissertation2022): Inositol phosphate metabolism
Organism: an organism or community that the file does not name
3 reactions and 1 gene.
The model file names no subsystems; reactions are grouped by the subsystem or pathway that their identifiers have in BiGG, VMH, KEGG or MetaCyc, so a group may be only a fragment of its pathway.

1. Myo Inositol 1 phosphate synthase, EC 5.5.1.4
   D-Glucose 6-phosphate -> 1D-myo-Inositol 1-phosphate  (cytosol)
   Genes: WP_008762240.1
   MetaNetX MNXR101571

2. 1D-myo-inositol-3-phosphate lyase (isomerizing), EC 5.5.1.4
   D-Glucose 6-phosphate <-> 1D-myo-Inositol 3-phosphate  (cytosol)
   Genes: WP_008762240.1
   Rhea 10716, 10717; KEGG R07324; MetaNetX MNXR101575

3. 1D-myo-Inositol 3-phosphate phosphohydrolase, EC 3.1.3.25
   H2O + 1D-myo-Inositol 3-phosphate -> Myo-Inositol + Phosphate  (cytosol)
   Rhea 30739, 30740; KEGG R01187; MetaNetX MNXR101574